Lysine biosynthesis in Lactobacillus gasseri
Subsystem of Lactobacillus gasseri strain AL3 (Tjmoutinho/Lactobacillus), a genome-scale metabolic model of Lactobacillus gasseri. It holds 3 reactions.
The model file names no subsystems; reactions are grouped by the subsystem or pathway that their identifiers have in BiGG, VMH, KEGG or MetaCyc, so a group may be only a fragment of its pathway.

- L-2-Amino-6-oxopimelate => H2O + H+ + tetrahydrodipicolinate in the cytosol. rxn03012 (EC 3.5.99.-), no gene assigned.
- ATP + meso-2,6-Diaminopimelate + UDP-N-acetylmuramoyl-L-alanyl-D-glutamate => ADP + Phosphate + H+ + UDP-N-acetylmuramoyl-L-alanyl-D-gamma-glutamyl-meso-2-6-diaminopimelate in the cytosol. UDP-N-acetylmuramoyl-L-alanyl-D-glutamate:(L)-meso-2,6-diaminoheptanedioate gamma-ligase (ADP-forming) (EC 6.3.2.13), no gene assigned.
- ATP + Ala-Ala + UDP-N-acetylmuramoyl-L-alanyl-D-gamma-glutamyl-meso-2-6-diaminopimelate => ADP + Phosphate + H+ + UDP-N-acetylmuramoyl-L-alanyl-D-glutamyl-6-carboxy-L-lysyl-D-alanyl- D-alanine in the cytosol. UDP-N-acetylmuramoyl-L-alanyl-D-glutamyl-meso-2,6-diaminoheptanedioate:D-alanyl-D-alanine ligase(ADP-forming) (EC 6.3.2.10, 6.3.2.15), no gene assigned.